Urea cycle in Acinetobacter baumannii AB 909 02 7
Subsystem of AGORA2 Acinetobacter baumannii AB 909 02 7, a genome-scale metabolic model of Acinetobacter baumannii AB 909 02 7, version 2.01. It holds 7 reactions and 9 genes.

reaction | equation | compartment | EC | gene rule | PMID
ACGS: N-acetylglutamate synthase | Acetyl-CoA + L-glutamate → N-acetyl-L-glutamate(2-) + CoA + H+ | cytosol | 2.3.1.1 | 1221270.3.3124_19_1.peg or 1221270.3.3124_19_1.peg or 1221270.3.453_1.peg or 1221270.3.664_1.peg | -
ACODAr: Acetylornithine deacetylase, reversible | N(2)-acetyl-L-ornithine + H2O ⇌ Acetate + Ornithine | cytosol | 3.5.1.14, 3.5.1.16 | 1221270.3.1692_14.peg or 1221270.3.2039_10.peg or 1221270.3.2524_8.peg or 1221270.3.2892_10.peg | -
OCBT: ornithine carbamoyltransferase | Carbamoyl phosphate + Ornithine ⇌ L-citrulline + H+ + phosphate | cytosol | 2.1.3.3 | 1221270.3.2474_21.peg | -
ORNDC: Ornithine Decarboxylase | H+ + Ornithine → CO2 + Putrescine | cytosol | 4.1.1.17 | - | -
SPMS: Spermidine Synthase | S-Adenosylmethioninamine + Putrescine → 5-Methylthioadenosine + H+ + Spermidine | cytosol | 2.5.1.16 | - | -
AGPR: N-acetyl-g-glutamyl-phosphate reductase | 2-acetamido-5-oxopentanoate + NADP+ + phosphate ⇌ N-acetyl-L-gamma-glutamyl phosphate(3-) + H+ + NADPH | cytosol | 1.2.1.38 | 1221270.3.2661.peg | -
G5SADs: L-Glutamate 5-Semialdehyde Dehydratase (Spontaneous) | L-Glutamate 5-semialdehyde → 1-Pyrroline-5-carboxylate + H2O + H+ | cytosol | - | - | -

Genes: 1221270.3.3124_19_1.peg, 1221270.3.453_1.peg, 1221270.3.664_1.peg, 1221270.3.1692_14.peg, 1221270.3.2039_10.peg, 1221270.3.2524_8.peg, 1221270.3.2892_10.peg, 1221270.3.2661.peg, 1221270.3.2474_21.peg